One subsystem of SRR9206141.asm1 (Gibbons-Lab/2021_microbiome_course_data), a genome-scale metabolic model of an organism or community that the file does not name: 120 reactions and 62 genes.
The model file names no subsystems; reactions are grouped by the subsystem or pathway that their identifiers have in BiGG, VMH, KEGG or MetaCyc, so a group may be only a fragment of its pathway.

- 3 UMP + H2O → Phosphate + Uridine in the periplasm. 3'-nucleotidase (UMP) (periplasm) (EC 3.1.3.6), encoded by k141_56_12.
- 3 CMP + H2O → Cytidine + Phosphate in the periplasm. 3'-nucleotidase (CMP) (periplasm) (EC 3.1.3.6), encoded by k141_56_12 or k141_81_15.
- 3 AMP + H2O → Adenosine + Phosphate in the periplasm. 3'-nucleotidase (AMP) (periplasm) (EC 3.1.3.6), encoded by k141_56_12 or k141_81_15.
- Guanosine 3 phosphate + H2O → Guanosine + Phosphate in the periplasm. 3'-nucleotidase (GMP) (periplasm) (EC 3.1.3.6), encoded by k141_56_12.
- AMP + ATP ⇌ 2 ADP in the cytosol. Adenylate kinase (EC 2.7.4.3), encoded by k141_48_30.
- AMP + GTP ⇌ ADP + GDP in the cytosol. Adentylate kinase (GTP) (EC 2.7.4.10, 2.7.4.4), encoded by k141_48_30.
- ATP → CAMP + Diphosphate in the cytosol. Adenylate cyclase (EC 4.6.1.1), no gene assigned.
- CAMP + H2O → AMP + H+ in the cytosol. 3',5'-cyclic-nucleotide phosphodiesterase (EC 3.1.4.17, 3.1.4.53), encoded by k141_18_8.
- ADPribose + H2O → AMP + 2 H+ + Alpha-D-Ribose 5-phosphate in the cytosol. ADPribose diphosphatase (EC 3.6.1.13), encoded by k141_54_92.
- AMP + H2O → Adenine + Alpha-D-Ribose 5-phosphate in the cytosol. AMP nucleosidase (EC 3.2.2.4), encoded by k141_12_24.
- Adenine + 5-Phospho-alpha-D-ribose 1-diphosphate → AMP + Diphosphate in the cytosol. Adenine phosphoribosyltransferase (EC 2.4.2.7, 2.4.2.8), encoded by k141_103_82 or k141_48_31 or k141_80_24 or k141_93_63.
- Adenosine + Phosphate ⇌ Adenine + Alpha-D-Ribose 1-phosphate in the cytosol. Purine-nucleoside phosphorylase (Adenosine) (EC 2.4.2.1), encoded by k141_44_18 or k141_85_22.
- Deoxyadenosine + Phosphate ⇌ 2-Deoxy-D-ribose 1-phosphate + Adenine in the cytosol. Purine-nucleoside phosphorylase (Deoxyadenosine) (EC 2.4.2.1), encoded by k141_44_18 or k141_85_22.
- Deoxyuridine + Phosphate ⇌ 2-Deoxy-D-ribose 1-phosphate + Uracil in the cytosol. Deoxyuridine phosphorylase (EC 2.4.2.1, 2.4.2.2, 2.4.2.3, 2.4.2.4), encoded by k141_44_18 or k141_85_22.
- Deoxyguanosine + Phosphate ⇌ 2-Deoxy-D-ribose 1-phosphate + Guanine in the cytosol. Purine-nucleoside phosphorylase (Deoxyguanosine) (EC 2.4.2.1, 2.4.2.4), encoded by k141_44_18 or k141_85_22.
- Deoxyinosine + Phosphate ⇌ 2-Deoxy-D-ribose 1-phosphate + Hypoxanthine in the cytosol. Purine-nucleoside phosphorylase (Deoxyinosine) (EC 2.4.2.1, 2.4.2.4), encoded by k141_44_18 or k141_85_22.
- Phosphate + Thymidine ⇌ 2-Deoxy-D-ribose 1-phosphate + Thymine in the cytosol. Thymidine phosphorylase (EC 2.4.2.2, 2.4.2.4), encoded by k141_44_18.
- Hypoxanthine + 5-Phospho-alpha-D-ribose 1-diphosphate → IMP + Diphosphate in the cytosol. Hypoxanthine phosphoribosyltransferase (Hypoxanthine) (EC 2.4.2.8), encoded by k141_48_31.
- H2O + IMP → Inosine + Phosphate in the cytosol. 5'-nucleotidase (IMP) (EC 3.1.3.5, 3.1.3.99), encoded by k141_81_15.
- Inosine + Phosphate ⇌ Hypoxanthine + Alpha-D-Ribose 1-phosphate in the cytosol. Purine-nucleoside phosphorylase (Inosine) (EC 2.4.2.1, 2.4.2.15), encoded by k141_44_18 or k141_85_22.
- Guanosine + Phosphate ⇌ Guanine + Alpha-D-Ribose 1-phosphate in the cytosol. Purine-nucleoside phosphorylase (Guanosine) (EC 2.4.2.1, 2.4.2.15), encoded by k141_44_18 or k141_85_22.
- Guanine + H2O + H+ → Ammonium + Xanthine in the cytosol. Guanine deaminase (EC 3.5.4.3), encoded by k141_64_34.
- Phosphate + Xanthosine ⇌ Alpha-D-Ribose 1-phosphate + Xanthine in the cytosol. Purine-nucleoside phosphorylase (Xanthosine) (EC 2.4.2.-, 2.4.2.1), encoded by k141_44_18.
- 5-Phospho-alpha-D-ribose 1-diphosphate + Xanthine → Diphosphate + Xanthosine 5'-phosphate in the cytosol. Xanthine phosphoribosyltransferase (EC 2.4.2.22, 2.4.2.8), encoded by k141_48_31 or k141_80_24.
- H2O + Xanthosine 5'-phosphate → Phosphate + Xanthosine in the cytosol. 5'-nucleotidase (XMP) (EC 3.1.3.5), encoded by k141_24_32 or k141_81_15.
- Guanine + 5-Phospho-alpha-D-ribose 1-diphosphate → GMP + Diphosphate in the cytosol. Guanine phosphoribosyltransferase (EC 2.4.2.22, 2.4.2.7, 2.4.2.8), encoded by k141_103_82 or k141_48_31 or k141_93_63.
- ATP + GMP ⇌ ADP + GDP in the cytosol. Guanylate kinase (GMP:ATP) (EC 2.7.4.8), encoded by k141_112_32.
- GMP + H2O → Guanosine + Phosphate in the cytosol. 5'-nucleotidase (GMP) (EC 3.1.3.5), encoded by k141_24_32 or k141_81_15.
- 5,6-dihydrouracil + Nicotinamide adenine dinucleotide ⇌ H+ + Nicotinamide adenine dinucleotide - reduced + Uracil in the cytosol. Dihydrouracil dehydrogenase (NAD) (EC 1.3.1.1), encoded by k141_142_35.
- 5-Phospho-alpha-D-ribose 1-diphosphate + Uracil → Diphosphate + UMP in the cytosol. Uracil phosphoribosyltransferase (EC 2.4.2.9), encoded by k141_54_160.
- H2O + UMP → Phosphate + Uridine in the cytosol. 5'-nucleotidase (UMP) (EC 3.1.3.5), encoded by k141_24_32 or k141_81_15.
- ATP + Uridine → ADP + H+ + UMP in the cytosol. Uridine kinase  ATPUridine (EC 2.7.1.213, 2.7.1.48), encoded by k141_51_16 or k141_83_19.
- ATP + UMP ⇌ ADP + UDP in the cytosol. UMP kinase (EC 2.7.4.14, 2.7.4.22, 2.7.4.4), encoded by k141_131_10 or k141_142_33 or k141_1_95 or (k141_131_10 and k141_1_95).
- GTP + Uridine → GDP + H+ + UMP in the cytosol. Uridine kinase (GTP:Uridine) (EC 2.7.1.48), encoded by k141_51_16 or k141_83_19.
- 2 ATP + H+ → P1,P4-Bis(5'-adenosyl) tetraphosphate + Diphosphate in the cytosol. Ap4A synthetase (EC 2.7.7), encoded by k141_138_19 or k141_143_49.
- P1,P4-Bis(5'-adenosyl) tetraphosphate + H2O → 2 ADP + 2 H+ in the cytosol. Ap4A hydrolase (EC 3.6.1.41), no gene assigned.
- ATP + H2O + H+ → ITP + Ammonium in the cytosol. ATP amine hydrolysis (spontaneous) (EC 3.5.4.17, 3.5.4.18), spontaneous (no gene).
- AMP + ITP ⇌ ADP + IDP in the cytosol. Adentylate kinase (ITP), encoded by k141_48_30.
- H2O + ITP → H+ + IDP + Phosphate in the cytosol. Nucleoside-triphosphatase (ITP) (EC 3.6.1.5), encoded by k141_1_105.
- H2O + ITP → H+ + IMP + Diphosphate in the cytosol. Nucleoside triphosphate pyrophosphorylase (itp) (EC 3.6.1.-, 3.6.1.8, 3.6.1.9), encoded by k141_130_13 or k141_142_85.
- Cytosine + H2O + H+ → Ammonium + Uracil in the cytosol. Cytosine deaminase (EC 3.5.4.1), encoded by k141_1_87.
- ATP + CMP ⇌ ADP + CDP in the cytosol. Cytidylate kinase (CMP) (EC 2.7.4.14, 2.7.4.25), encoded by k141_131_10 or k141_142_33.
- ATP + CDP ⇌ ADP + CTP in the cytosol. Nucleoside-diphosphate kinase (ATP:CDP) (EC 2.7.4.6), encoded by k141_36_48 or k141_48_30.
- CTP + H2O → CDP + H+ + Phosphate in the cytosol. Nucleoside-triphosphatase (CTP) (EC 3.6.1.15, 3.6.1.5), encoded by k141_1_105.
- CDP + H+ + Phosphoenolpyruvate → CTP + Pyruvate in the cytosol. Pyruvate kinase(4) (EC 2.7.1.40), encoded by k141_54_35.
- CTP + H2O → CMP + H+ + Diphosphate in the cytosol. Nucleoside triphosphate pyrophosphorylase (ctp) (EC 3.6.1.65, 3.6.1.8, 3.6.1.9), encoded by k141_142_85 or k141_28_18.
- CTP + Reduced thioredoxin → DCTP + H2O + Oxidized thioredoxin in the cytosol. Ribonucleoside triphosphate reductase  CTP (EC 1.17.4.2), encoded by k141_112_48 or k141_1_71.
- DCTP + H2O + H+ → DUTP + Ammonium in the cytosol. DCTP deaminase (EC 3.5.4.13), encoded by k141_142_19.
- DUTP + H2O → DUMP + H+ + Diphosphate in the cytosol. DUTP diphosphatase (EC 3.6.1.-, 3.6.1.23, 3.6.1.9), encoded by k141_128_19 or k141_142_85 or k141_59_2.
- DUMP + H2O → Deoxyuridine + Phosphate in the cytosol. 5'-nucleotidase (dUMP) (EC 3.1.3.5, 3.1.3.89), encoded by k141_24_32 or k141_81_15.
- ATP + Deoxyuridine → ADP + DUMP + H+ in the cytosol. Deoxyuridine kinase (ATP:Deoxyuridine) (EC 2.7.1.145, 2.7.1.21), encoded by k141_109_106.
- DUMP + 5,10-Methylenetetrahydrofolate → 7,8-Dihydrofolate + DTMP in the cytosol. Thymidylate synthase (EC 2.1.1.45), encoded by k141_112_136.
- ATP + DTMP ⇌ ADP + DTDP in the cytosol. DTMP kinase (EC 2.7.4.12, 2.7.4.13, 2.7.4.9), no gene assigned.
- ATP + DTDP ⇌ ADP + DTTP in the cytosol. Nucleoside-diphosphate kinase (ATP:dTDP) (EC 2.7.4.6), encoded by k141_36_48 or k141_48_30.
- DTTP + H2O → DTMP + H+ + Diphosphate in the cytosol. Nucleoside triphosphate pyrophosphorylase (dttp) (EC 3.6.1.19, 3.6.1.9), encoded by k141_142_85 or k141_65_174.
- DTMP + H2O → Phosphate + Thymidine in the cytosol. 5'-nucleotidase (dTMP) (EC 3.1.3.35, 3.1.3.5, 3.1.3.89), encoded by k141_24_32 or k141_81_15.
- ATP + Thymidine → ADP + DTMP + H+ in the cytosol. Thymidine kinase (ATP:thymidine) (EC 2.7.1.145, 2.7.1.21), encoded by k141_109_106.
- ATP + DUMP ⇌ ADP + DUDP in the cytosol. Uridylate kinase (dUMP) (EC 2.7.4.13, 2.7.4.4, 2.7.4.9), encoded by k141_123_70 or k141_131_10 or k141_1_95.
- ATP + DUDP ⇌ ADP + DUTP in the cytosol. Nucleoside-diphosphate kinase (ATP:dUDP) (EC 2.7.4.6), encoded by k141_36_48 or k141_48_30.
- ATP + DCDP ⇌ ADP + DCTP in the cytosol. Nucleoside-diphosphate kinase (ATP:dCDP) (EC 2.7.4.6), encoded by k141_36_48 or k141_48_30.
- DCTP + H2O → DCMP + H+ + Diphosphate in the cytosol. Nucleoside triphosphate pyrophosphorylase (dctp) (EC 3.6.1.12, 3.6.1.65, 3.6.1.9), encoded by k141_142_85 or k141_28_18.
- ATP + DCMP ⇌ ADP + DCDP in the cytosol. Cytidylate kinase (dCMP) (EC 2.7.4.13, 2.7.4.14, 2.7.4.25), encoded by k141_131_10.
- DCMP + H2O → Deoxycytidine + Phosphate in the cytosol. 5'-nucleotidase (dCMP) (EC 3.1.3.5, 3.1.3.89), encoded by k141_24_32 or k141_81_15.
- Deoxycytidine + H2O + H+ → Deoxyuridine + Ammonium in the cytosol. Deoxycytidine deaminase (EC 3.5.4.5), encoded by k141_142_19.
- CTP + Flavodoxin (reduced) - obsolete → DCTP + Flavodoxin (oxidized) - obsolete + H2O in the cytosol. Ribonucleoside-triphosphate reductase (CTP) (flavodoxin), encoded by k141_112_48 or (k141_112_48 and k141_138_99) or (k141_112_48 and k141_64_29).
- CDP + Reduced thioredoxin → DCDP + H2O + Oxidized thioredoxin in the cytosol. Ribonucleoside-diphosphate reductase (CDP) (EC 1.17.4.1), encoded by k141_112_14 or k141_129_20 or k141_138_172 or k141_1_10 or k141_1_71 or k141_77_46 or (k141_129_20 and k141_77_46) or (k141_1_71 and k141_77_46).
- 2 GTP → Cyclic diguanosine monophosphate + 2 Diphosphate in the cytosol. Diguanylate cyclase, encoded by k141_109_10 or k141_132_24 or k141_138_92 or k141_144_12 or k141_23_27.
- GTP + 2 H2O → GMP + 2 H+ + 2 Phosphate in the cytosol. GTP diphosphohydrolase (EC 3.6.1.5), encoded by k141_81_9.
- GTP + H2O + H+ → Ammonium + XTP in the cytosol. GTP amine hydrolysis (spontaneous), spontaneous (no gene).
- H2O + XTP → H+ + Diphosphate + Xanthosine 5'-phosphate in the cytosol. Nucleoside triphosphate pyrophosphorylase (xtp) (EC 3.6.1.-, 3.6.1.66), encoded by k141_130_13 or k141_142_85.
- GTP → 3',5'-Cyclic GMP + Diphosphate in the cytosol. Guanylate cyclase (EC 4.6.1.1, 4.6.1.2), encoded by k141_138_92.
- 3',5'-Cyclic GMP + H2O → GMP + H+ in the cytosol. 3',5'-cyclic-nucleotide phosphodiesterase (EC 3.1.4.17, 3.1.4.35), encoded by k141_18_8.
- 5-Phosphoguanylyl(3->5)guanosine + H2O → 2 GMP + H+ in the cytosol. Linear diguanylate phosphodiesterase, no gene assigned.
- ATP + GDP ⇌ ADP + GTP in the cytosol. Nucleoside-diphosphate kinase (ATP:GDP) (EC 2.7.4.6), encoded by k141_36_48 or k141_48_30.
- ATP + UDP ⇌ ADP + UTP in the cytosol. Nucleoside-diphosphate kinase (ATP:UDP) (EC 2.7.4.6), encoded by k141_36_48 or k141_48_30.
- H2O + UTP → H+ + Diphosphate + UMP in the cytosol. Nucleoside triphosphate pyrophosphorylase (utp) (EC 3.6.1.8, 3.6.1.9), encoded by k141_142_85 or k141_65_174.
- Reduced thioredoxin + UTP → DUTP + H2O + Oxidized thioredoxin in the cytosol. Ribonucleoside triphosphate reductase  UTP (EC 1.17.4.2), encoded by k141_112_48 or k141_1_71.
- Flavodoxin (reduced) - obsolete + UTP → DUTP + Flavodoxin (oxidized) - obsolete + H2O in the cytosol. Ribonucleoside-triphosphate reductase (UTP) (flavodoxin), encoded by k141_112_48 or (k141_112_48 and k141_138_99) or (k141_112_48 and k141_64_29).
- ATP + H+ + Nicotinate D-ribonucleotide ⇌ Deamino-NAD+ + Diphosphate in the cytosol. Nicotinate-nucleotide adenylyltransferase (EC 2.7.7.1, 2.7.7.18), encoded by k141_112_31.
- H2O + Xanthosine 5'-phosphate → Phosphate + Xanthosine in the periplasm. 5'-nucleotidase (XMP) (EC 3.1.3.5), encoded by k141_24_32.
- DIMP C10H12N4O7P + H2O → Deoxyinosine + Phosphate in the periplasm. 5'-nucleotidase (dIMP) (periplasm), encoded by k141_24_32.
- DUMP + H2O → Deoxyuridine + Phosphate in the periplasm. 5'-nucleotidase (dUMP) (EC 3.1.3.5, 3.1.3.89), encoded by k141_24_32.
- H2O + UMP → Phosphate + Uridine in the periplasm. 5'-nucleotidase (UMP) (EC 3.1.3.5), encoded by k141_24_32 or k141_56_12.
- DCMP + H2O → Deoxycytidine + Phosphate in the periplasm. 5'-nucleotidase (dCMP) (EC 3.1.3.5, 3.1.3.89), encoded by k141_24_32.
- CMP + H2O → Cytidine + Phosphate in the cytosol. 5'-nucleotidase (CMP) (EC 3.1.3.5, 3.1.3.91), encoded by k141_24_32 or k141_81_15.
- ATP + Cytidine → ADP + CMP + H+ in the cytosol. ATP:cytidine 5'-phosphotransferase (EC 2.7.1.213, 2.7.1.48), encoded by k141_51_16 or k141_83_19.
- Cytidine + GTP → CMP + GDP + H+ in the cytosol. Cytidine kinase (GTP) (EC 2.7.1.213, 2.7.1.48), encoded by k141_51_16 or k141_83_19.
- DTMP + H2O → Phosphate + Thymidine in the periplasm. 5'-nucleotidase (dTMP) (EC 3.1.3.35, 3.1.3.5, 3.1.3.89), encoded by k141_24_32.
- DAMP + H2O → Deoxyadenosine + Phosphate in the periplasm. 5'-nucleotidase (dAMP) (EC 3.1.3.5, 3.1.3.89), encoded by k141_24_32.
- AMP + H2O → Adenosine + Phosphate in the cytosol. 5'-nucleotidase (AMP) (EC 3.1.3.5), encoded by k141_24_32 or k141_81_15.
- Adenosine + H2O + H+ → Inosine + Ammonium in the cytosol. Adenosine deaminase (EC 3.5.4.4), encoded by k141_1_87.
- Adenosine + ATP → ADP + AMP + H+ in the cytosol. Adenosine kinase (EC 2.7.1.20, 2.7.1.74), encoded by k141_48_30 or k141_54_150.
- DGMP + H2O → Deoxyguanosine + Phosphate in the periplasm. 5'-nucleotidase (dGMP) (EC 3.1.3.5, 3.1.3.89), encoded by k141_24_32.
- GTP + H2O → GDP + H+ + Phosphate in the cytosol. Nucleoside-triphosphatase (GTP) (EC 3.6.1.15, 3.6.1.5, 3.6.5.1, 3.6.5.2, 3.6.5.3, 3.6.5.4, 3.6.5.5, 3.6.5.6), encoded by k141_106_3 or k141_111_56 or k141_1_105 or k141_1_112 or k141_71_31 or (k141_111_56 and k141_111_68 and k141_130_13 and k141_1_32).
- GTP + H2O → GMP + H+ + Diphosphate in the cytosol. Nucleoside triphosphate pyrophosphorylase (gtp) (EC 3.6.1.-, 3.6.1.8, 3.6.1.9), encoded by k141_142_85 or k141_54_92.
- ATP + H2O → AMP + H+ + Diphosphate in the cytosol. Nucleoside triphosphate pyrophosphorylase (atp) (EC 3.6.1.8, 3.6.1.9), encoded by k141_142_85.
- GTP + H2O → Guanosine + Inorganic triphosphate in the cytosol. Nucleoside triphosphate tripolyhydrolase, encoded by k141_128_18.
- H+ + Phosphoenolpyruvate + UDP → Pyruvate + UTP in the cytosol. Pyruvate kinase(2) (EC 2.7.1.40), encoded by k141_54_35.
- GDP + H+ + Phosphoenolpyruvate → GTP + Pyruvate in the cytosol. Pyruvate kinase(3) (EC 2.7.1.40), encoded by k141_54_35.
- ADP + Reduced thioredoxin → DADP + H2O + Oxidized thioredoxin in the cytosol. Ribonucleoside-diphosphate reductase (ADP) (EC 1.17.4.1), encoded by k141_112_14 or k141_129_20 or k141_138_172 or k141_1_10 or k141_1_71 or k141_77_46 or (k141_129_20 and k141_77_46) or (k141_1_71 and k141_77_46).
- ATP + DAMP ⇌ ADP + DADP in the cytosol. Deoxyadenylate kinase (EC 2.7.4.11, 2.7.4.13, 2.7.4.3), encoded by k141_48_30.
- ATP + DADP ⇌ ADP + DATP in the cytosol. Nucleoside-diphosphate kinase (ATP:dADP) (EC 2.7.4.6), encoded by k141_36_48 or k141_48_30.
- DATP + H2O + H+ → DITP(4-) + Ammonium in the cytosol. DATP amine hydrolysis (spontaneous), spontaneous (no gene).
- DITP(4-) + H2O → DIDP; 2'-deoxyinosine-5'-diphosphate(3-) + H+ + Phosphate in the cytosol. Nucleoside-triphosphatase (dITP), encoded by k141_130_13.
- DITP(4-) + H2O → DIMP C10H12N4O7P + H+ + Diphosphate in the cytosol. Nucleoside triphosphate pyrophosphorylase (ditp) (EC 3.6.1.-, 3.6.1.66), encoded by k141_130_13 or k141_142_85.
- DIMP C10H12N4O7P + H2O → Deoxyinosine + Phosphate in the cytosol. 5'-nucleotidase (dIMP), encoded by k141_81_15.
- DATP + H2O → DAMP + H+ + Diphosphate in the cytosol. Nucleoside triphosphate pyrophosphorylase (datp) (EC 3.6.1.19, 3.6.1.9), encoded by k141_142_85.
- DAMP + H2O → Deoxyadenosine + Phosphate in the cytosol. 5'-nucleotidase (dAMP) (EC 3.1.3.5, 3.1.3.89), encoded by k141_24_32 or k141_81_15.
- Deoxyadenosine + H2O + H+ → Deoxyinosine + Ammonium in the cytosol. Deoxyadenosine deaminase (EC 3.5.4.4), encoded by k141_1_87.
- GDP + Reduced thioredoxin → DGDP + H2O + Oxidized thioredoxin in the cytosol. Ribonucleoside-diphosphate reductase (GDP) (EC 1.17.4.1), encoded by k141_112_14 or k141_129_20 or k141_138_172 or k141_1_10 or k141_1_71 or k141_77_46 or (k141_129_20 and k141_77_46) or (k141_1_71 and k141_77_46).
- ATP + DGMP ⇌ ADP + DGDP in the cytosol. Deoxyguanylate kinase (dGMP:ATP) (EC 2.7.4.12, 2.7.4.13, 2.7.4.8), encoded by k141_112_32.
- ATP + DGDP ⇌ ADP + DGTP in the cytosol. Nucleoside-diphosphate kinase (ATP:dGDP) (EC 2.7.4.6), encoded by k141_36_48 or k141_48_30.
- DGTP + H2O → DGMP + H+ + Diphosphate in the cytosol. Nucleoside triphosphate pyrophosphorylase (dgtp) (EC 3.6.1.-, 3.6.1.19, 3.6.1.9), encoded by k141_142_85 or k141_54_92.
- DGMP + H2O → Deoxyguanosine + Phosphate in the cytosol. 5'-nucleotidase (dGMP) (EC 3.1.3.5, 3.1.3.89), encoded by k141_24_32 or k141_81_15.
- DGTP + H2O → Deoxyguanosine + Inorganic triphosphate in the cytosol. Nucleoside triphosphate tripolyhydrolase (EC 3.1.5.1), encoded by k141_128_18.
- Reduced thioredoxin + UDP → DUDP + H2O + Oxidized thioredoxin in the cytosol. Ribonucleoside-diphosphate reductase (UDP) (EC 1.17.4.1), encoded by k141_112_14 or k141_129_20 or k141_138_172 or k141_1_10 or k141_1_71 or k141_77_46 or (k141_129_20 and k141_77_46) or (k141_1_71 and k141_77_46).
- ATP + Reduced thioredoxin → DATP + H2O + Oxidized thioredoxin in the cytosol. Ribonucleoside triphosphate reductase  ATP (EC 1.17.4.2), encoded by k141_112_48 or k141_1_71.
- ATP + Flavodoxin (reduced) - obsolete → DATP + Flavodoxin (oxidized) - obsolete + H2O in the cytosol. Ribonucleoside-triphosphate reductase (ATP) (flavodoxin), encoded by k141_112_48 or (k141_112_48 and k141_138_99) or (k141_112_48 and k141_64_29).
- GTP + Reduced thioredoxin → DGTP + H2O + Oxidized thioredoxin in the cytosol. Ribonucleoside triphosphate reductase  GTP (EC 1.17.4.2), encoded by k141_112_48 or k141_1_71.
- Flavodoxin (reduced) - obsolete + GTP → DGTP + Flavodoxin (oxidized) - obsolete + H2O in the cytosol. Ribonucleoside-triphosphate reductase (GTP) (flavodoxin), encoded by k141_112_48 or (k141_112_48 and k141_138_99) or (k141_112_48 and k141_64_29).

Subsystem: Nucleotide Salvage Pathway